# Cardiolipin Biosynthesis CL(15:0/18:3(9Z,12Z,15Z)/20:4(5Z,8Z,11Z,14Z)/20:4(5Z,8Z,11Z,14Z)) (SMP0098158, PW099181)

Organism: Drosophila melanogaster
Category: Metabolite Pathway / Metabolic

## Summary
Cardiolipin (CL) is an important component of the inner mitochondrial membrane where it constitutes about 20% of the total lipid composition. It is essential for the optimal function of numerous enzymes that are involved in mitochondrial energy metabolism (Wikipedia). Cardiolipin biosynthesis occurs mainly in the mitochondria, but there also exists an alternative synthesis route for CDP-diacylglycerol that takes place in the endoplasmic reticulum. This second route may supplement this pathway. All membrane-localized enzymes are coloured dark green in the image. First, dihydroxyacetone phosphate (or glycerone phosphate) from glycolysis is used by the cytosolic enzyme glycerol-3-phosphate dehydrogenase [NAD(+)] to synthesize sn-glycerol 3-phosphate. Second, the mitochondrial outer membrane enzyme glycerol-3-phosphate acyltransferase esterifies an acyl-group to the sn-1 position of sn-glycerol 3-phosphate to form 1-acyl-sn-glycerol 3-phosphate (lysophosphatidic acid or LPA). Third, the enzyme 1-acyl-sn-glycerol-3-phosphate acyltransferase converts LPA into phosphatidic acid (PA or 1,2-diacyl-sn-glycerol 3-phosphate) by esterifying an acyl-group to the sn-2 position of the glycerol backbone. PA is then transferred to the inner mitochondrial membrane to continue cardiolipin synthesis. Fourth, magnesium-dependent phosphatidate cytidylyltransferase catalyzes the conversion of PA into CDP-diacylglycerol. Fifth, CDP-diacylglycerol--glycerol-3-phosphate 3-phosphatidyltransferase synthesizes phosphatidylglycerophosphate (PGP). Sixth, phosphatidylglycerophosphatase and protein-tyrosine phosphatase dephosphorylates PGP to form phosphatidylglycerol (PG). Last, cardiolipin synthase catalyzes the synthesis of cardiolipin by transferring a phosphatidyl group from a second CDP-diacylglycerol to PG. It requires a divalent metal cation cofactor.

## Proteins
Phosphatidate cytidylyltransferase (CdsA-RA, B6IDT4); BcDNA.GH07066 (mino, Q9Y137); 1-acyl-sn-glycerol-3-phosphate acyltransferase (Agpat1, Q9VYJ4); Glycerol-3-phosphate dehydrogenase [NAD(+)], cytoplasmic (Gpdh, Q9VML0); CDP-diacylglycerol--glycerol-3-phosphate 3-phosphatidyltransferase (PL D, Q9VE36); Phosphatidylglycerophosphatase and protein-tyrosine phosphatase 1 (PTPMT1, Q9VCI6); Probable cardiolipin synthase (CMP-forming) (CLS, Q9VBN4)

## Metabolites
CDP-DG(15:0/18:3(9Z,12Z,15Z)); CDP-DG(20:4(5Z,8Z,11Z,14Z)/20:4(5Z,8Z,11Z,14Z)); CL(15:0/18:3(9Z,12Z,15Z)/20:4(5Z,8Z,11Z,14Z)/20:4(5Z,8Z,11Z,14Z)); Coenzyme A; Cytidine monophosphate; Cytidine triphosphate; Dihydroxyacetone phosphate; Glycerol 3-phosphate; Hydrogen Ion; LPA(15:0/0:0); NAD; NADH; PA(15:0/18:3(9Z,12Z,15Z)); PG(15:0/18:3(9Z,12Z,15Z)); PGP(15:0/18:3(9Z,12Z,15Z)); Pentadecanoyl-CoA; Phosphate; Pyrophosphate; Water; alpha-Linolenoyl-CoA

## Reactions
1. NADH + Dihydroxyacetone phosphate + Hydrogen Ion => NAD + Glycerol 3-phosphate; enzyme: Glycerol-3-phosphate dehydrogenase [NAD(+)], cytoplasmic (Gpdh)
2. Pentadecanoyl-CoA + Glycerol 3-phosphate => Coenzyme A + LPA(15:0/0:0); enzyme: BcDNA.GH07066 (mino)
3. alpha-Linolenoyl-CoA + LPA(15:0/0:0) => Coenzyme A + PA(15:0/18:3(9Z,12Z,15Z)); enzyme: 1-acyl-sn-glycerol-3-phosphate acyltransferase (Agpat1)
4. Transport: PA(15:0/18:3(9Z,12Z,15Z)) [Mitochondrial Outer Membrane] => PA(15:0/18:3(9Z,12Z,15Z)) [Mitochondrial Inner Membrane]
5. Cytidine triphosphate + PA(15:0/18:3(9Z,12Z,15Z)) => CDP-DG(15:0/18:3(9Z,12Z,15Z)) + Pyrophosphate; enzyme: Phosphatidate cytidylyltransferase (CdsA-RA); EC 2.7.7.41
6. CDP-DG(15:0/18:3(9Z,12Z,15Z)) + Glycerol 3-phosphate => Cytidine monophosphate + PGP(15:0/18:3(9Z,12Z,15Z)); enzyme: CDP-diacylglycerol--glycerol-3-phosphate 3-phosphatidyltransferase (PL D); EC 2.7.8.5
7. Water + PGP(15:0/18:3(9Z,12Z,15Z)) => PG(15:0/18:3(9Z,12Z,15Z)) + Phosphate; enzyme: Phosphatidylglycerophosphatase and protein-tyrosine phosphatase 1 (PTPMT1)
8. PG(15:0/18:3(9Z,12Z,15Z)) + CDP-DG(20:4(5Z,8Z,11Z,14Z)/20:4(5Z,8Z,11Z,14Z)) => Cytidine monophosphate + CL(15:0/18:3(9Z,12Z,15Z)/20:4(5Z,8Z,11Z,14Z)/20:4(5Z,8Z,11Z,14Z)); enzyme: Probable cardiolipin synthase (CMP-forming) (CLS)

## Linked pathways
Glycolysis via Dihydroxyacetone phosphate

## References
PMID 21676256, PMID 22409430, PMID 21985965, PMID 10731132, PMID 12537568, PMID 12537572